A KEGG organism pathway
Organism: Haloarcula hispanica ATCC 33960 (Prokaryotes > Archaea > Methanobacteriota > Haloarcula) (part 3 of 6)
Derived from the reference map by orthology, which does not show that the pathway is active here.

Reaction sequence 37 (genes listed for only part of it)
(8) Cobalt-precorrin 5B <=> Cobalt-precorrin 6. Reaction R07773. No gene is listed for this step.
(9) Cobalt-precorrin 6 <=> Cobalt-dihydro-precorrin 6. Reaction R05812. No gene is listed for this step.
(10) Cobalt-dihydro-precorrin 6 <=> Cobalt-precorrin 7. Cobalt-dihydro-precorrin 6 + S-Adenosyl-L-methionine <=> Cobalt-precorrin 7 + S-Adenosyl-L-homocysteine + CO2 (R07774, EC 2.1.1.196). Catalysed by cobalt-precorrin-6B (C15)-methyltransferase: cbiT (HAH_0258).
(11) Cobalt-precorrin 7 <=> Cobalt-precorrin 8. Cobalt-precorrin 7 + S-Adenosyl-L-methionine <=> Cobalt-precorrin 8 + S-Adenosyl-L-homocysteine (R07775, EC 2.1.1.289). Catalysed by cobalt-precorrin-7 (C5)-methyltransferase: cbiJ (HAH_0276).
(12) Cobalt-precorrin 8 <=> Cobyrinate (R05814, EC 5.4.99.60). Catalysed by precorrin-8X/cobalt-precorrin-8 methylmutase: cbiC (HAH_0275).
(13) Cobyrinate <=> Cob(II)yrinate a,c diamide. Cobyrinate + 2 L-Glutamine + 2 ATP + 2 H2O <=> Cob(II)yrinate a,c diamide + 2 L-Glutamate + 2 ADP + 2 Orthophosphate (R05815, EC 6.3.5.11). Catalysed by cobyrinic acid a,c-diamide synthase: cbiA2 (HAH_1712).

Reaction sequence 38 (genes listed for only part of it)
(1) alpha-D-Glucose <=> alpha-D-Glucose 6-phosphate. ATP + alpha-D-Glucose <=> ADP + alpha-D-Glucose 6-phosphate (R01786, EC 2.7.1.2). Catalysed by glucokinase: glk (HAH_1256).
(2) alpha-D-Glucose 6-phosphate <=> D-Fructose 6-phosphate (R13199, EC 5.3.1.9). Catalysed by glucose-6-phosphate isomerase: pgi (HAH_0464).
(3) D-Fructose 6-phosphate <=> D-Fructose 1,6-bisphosphate. Reaction R00756 or R05805. No gene is listed for this step.
(4) D-Fructose 1,6-bisphosphate <=> Glycerone phosphate + D-Glyceraldehyde 3-phosphate (R01068, EC 4.1.2.13). Catalysed by fructose-bisphosphate aldolase, class I: fbaB1 (HAH_1079); fructose-bisphosphate aldolase / 2-amino-3,7-dideoxy-D-threo-hept-6-ulosonate synthase: fbaB2 (HAH_2396).
(5) Glycerone phosphate <=> D-Glyceraldehyde 3-phosphate. Reaction R01015 (tpiA), as in step 1 of reaction sequence 7.
(6) D-Glyceraldehyde 3-phosphate <=> 3-Phospho-D-glyceroyl phosphate. Reaction R01061 (gapA2, gapA1), as in step 2 of reaction sequence 7. Alternatively: Reaction R01063 (gapA1), as in step 2 of reaction sequence 7.
(7) 3-Phospho-D-glyceroyl phosphate <=> 3-Phospho-D-glycerate. Reaction R01512 (pgk), as in step 3 of reaction sequence 7.
(8) 3-Phospho-D-glycerate <=> 2-Phospho-D-glycerate. Reaction R01518 (pgm), as in step 4 of reaction sequence 7.
(9) 2-Phospho-D-glycerate <=> Phosphoenolpyruvate. Reaction R00658 (eno), as in step 5 of reaction sequence 7.
(10) Phosphoenolpyruvate <=> Pyruvate. Reaction R00200 (pykA), as in step 6 of reaction sequence 7.

Reaction sequence 39
(1) ADP <=> dADP. dADP + Thioredoxin disulfide + H2O <=> Thioredoxin + ADP (R02017, EC 1.17.4.1). Catalysed by ribonucleoside-diphosphate reductase alpha chain: nrdA (HAH_2164).
(2) dADP <=> dATP. ATP + dADP <=> ADP + dATP (R01137, EC 2.7.4.6). Catalysed by nucleoside-diphosphate kinase: ndk.
(3) New starting compound: GDP <=> dGDP. dGDP + Thioredoxin disulfide + H2O <=> GDP + Thioredoxin (R02019, EC 1.17.4.1). Catalysed by ribonucleoside-diphosphate reductase alpha chain: nrdA.
(4) dGDP <=> dGTP. ATP + dGDP <=> ADP + dGTP (R01857, EC 2.7.4.6). Catalysed by nucleoside-diphosphate kinase: ndk.
(5) New starting compound: CDP <=> dCDP. dCDP + Thioredoxin disulfide + H2O <=> Thioredoxin + CDP (R02024, EC 1.17.4.1). Catalysed by ribonucleoside-diphosphate reductase alpha chain: nrdA.
(6) dCDP <=> dCTP. ATP + dCDP <=> ADP + dCTP (R02326, EC 2.7.4.6). Catalysed by nucleoside-diphosphate kinase: ndk.
(7) New starting compound: UDP <=> dUDP. dUDP + Thioredoxin disulfide + H2O <=> Thioredoxin + UDP (R02018, EC 1.17.4.1). Catalysed by ribonucleoside-diphosphate reductase alpha chain: nrdA.
(8) dUDP <=> dUTP. ATP + dUDP <=> ADP + dUTP (R02331, EC 2.7.4.6). Catalysed by nucleoside-diphosphate kinase: ndk.

Reaction sequence 40 (genes listed for only part of it)
(1) L-Aspartate <=> 4-Phospho-L-aspartate. Reaction R00480 (lysC), as in step 1 of reaction sequence 11.
(2) 4-Phospho-L-aspartate <=> L-Aspartate 4-semialdehyde. Reaction R02291 (asd), as in step 2 of reaction sequence 11.
(3) L-Aspartate 4-semialdehyde <=> (2S,4S)-4-Hydroxy-2,3,4,5-tetrahydrodipicolinate. L-Aspartate 4-semialdehyde + Pyruvate <=> (2S,4S)-4-Hydroxy-2,3,4,5-tetrahydrodipicolinate + H2O (R10147, EC 4.3.3.7). Catalysed by 4-hydroxy-tetrahydrodipicolinate synthase: dapA (HAH_0953), dapA2 (HAH_1588).
(4) (2S,4S)-4-Hydroxy-2,3,4,5-tetrahydrodipicolinate <=> 2,3,4,5-Tetrahydrodipicolinate. 2,3,4,5-Tetrahydrodipicolinate + NAD+ + H2O <=> (2S,4S)-4-Hydroxy-2,3,4,5-tetrahydrodipicolinate + NADH + H+ (R04198, EC 1.17.1.8). Catalysed by 4-hydroxy-tetrahydrodipicolinate reductase: dapB (HAH_0952). Alternatively: 2,3,4,5-Tetrahydrodipicolinate + NADP+ + H2O <=> (2S,4S)-4-Hydroxy-2,3,4,5-tetrahydrodipicolinate + NADPH + H+ (R04199, EC 1.17.1.8). Catalysed by 4-hydroxy-tetrahydrodipicolinate reductase: dapB.
(5) 2,3,4,5-Tetrahydrodipicolinate <=> N-Succinyl-2-L-amino-6-oxoheptanedioate. Succinyl-CoA + 2,3,4,5-Tetrahydrodipicolinate + H2O <=> CoA + N-Succinyl-2-L-amino-6-oxoheptanedioate (R04365, EC 2.3.1.117). Catalysed by 2,3,4,5-tetrahydropyridine-2,6-dicarboxylate N-succinyltransferase: dapD (HAH_0951).
(6) N-Succinyl-2-L-amino-6-oxoheptanedioate <=> N-Succinyl-LL-2,6-diaminoheptanedioate. Reaction R04475. No gene is listed for this step.
(7) N-Succinyl-LL-2,6-diaminoheptanedioate <=> LL-2,6-Diaminoheptanedioate. N-Succinyl-LL-2,6-diaminoheptanedioate + H2O <=> Succinate + LL-2,6-Diaminoheptanedioate (R02734, EC 3.5.1.18). Catalysed by succinyl-diaminopimelate desuccinylase: dapE1 (HAH_0945), dapE2 (HAH_5069).
(8) LL-2,6-Diaminoheptanedioate <=> meso-2,6-Diaminoheptanedioate. Reaction R02735. No gene is listed for this step.
(9) meso-2,6-Diaminoheptanedioate <=> L-Lysine. meso-2,6-Diaminoheptanedioate <=> L-Lysine + CO2 (R00451, EC 4.1.1.20). Catalysed by diaminopimelate decarboxylase: lysA (HAH_0946).

Reaction sequence 41 (genes listed for only part of it)
(1) Glycine <=> L-Serine. Reaction R00945 (glyA), as in step 1 of reaction sequence 21.
(2) L-Serine <=> Hydroxypyruvate. L-Serine + Glyoxylate <=> Hydroxypyruvate + Glycine (R00588, EC 2.6.1.45). Catalysed by alanine-glyoxylate transaminase / serine-glyoxylate transaminase / serine-pyruvate transaminase: spaT (HAH_2501).
(3) Hydroxypyruvate <=> D-Glycerate. Reaction R01388. No gene is listed for this step.
(4) D-Glycerate <=> 2-Phospho-D-glycerate. D-Glycerate + ATP <=> 2-Phospho-D-glycerate + ADP (R08572, EC 2.7.1.165). Catalysed by glycerate 2-kinase: gck (HAH_5153).
(5) 2-Phospho-D-glycerate <=> Phosphoenolpyruvate. Reaction R00658 (eno), as in step 5 of reaction sequence 7.
(6) Phosphoenolpyruvate <=> Oxaloacetate. Reaction R00345 (pepC), as in step 3 of reaction sequence 36.
(7) Oxaloacetate <=> (S)-Malate. Reaction R00342 (mdhA), as in step 14 of reaction sequence 1.
(8) (S)-Malate <=> L-Malyl-CoA. Reaction R01256. No gene is listed for this step.
(9) L-Malyl-CoA <=> Glyoxylate. Reaction R00473 (aceB), as in step 12 of reaction sequence 1.
(10) Glyoxylate <=> Glycine. Reaction R00588 (spaT), as in step 2 of reaction sequence 41.

Reaction sequence 42 (genes listed for only part of it)
(1) L-Aspartate <=> 4-Phospho-L-aspartate. Reaction R00480 (lysC), as in step 1 of reaction sequence 11.
(2) 4-Phospho-L-aspartate <=> L-Aspartate 4-semialdehyde. Reaction R02291 (asd), as in step 2 of reaction sequence 11.
(3) L-Aspartate 4-semialdehyde <=> L-Homoserine. Reaction R01773 (hom), as in step 3 of reaction sequence 11. Alternatively: Reaction R01775 (hom), as in step 3 of reaction sequence 11.
(4) L-Homoserine <=> O-Succinyl-L-homoserine. Succinyl-CoA + L-Homoserine <=> CoA + O-Succinyl-L-homoserine (R01777, EC 2.3.1.46). Catalysed by homoserine O-acetyltransferase/O-succinyltransferase: metA (HAH_0320).
(5) O-Succinyl-L-homoserine <=> L-Cystathionine. Reaction R03260. No gene is listed for this step.
(6) From the product of step 3: L-Homoserine <=> O-Phospho-L-homoserine. Reaction R01771 (thrB), as in step 4 of reaction sequence 11.
(7) O-Phospho-L-homoserine <=> L-Cystathionine. Reaction R13363. No gene is listed for this step.
(8) L-Cystathionine <=> L-Homocysteine. Reaction R01286. No gene is listed for this step.
(9) L-Homocysteine <=> L-Methionine. 5-Methyltetrahydropteroyltri-L-glutamate + L-Homocysteine <=> Tetrahydropteroyltri-L-glutamate + L-Methionine (R04405, EC 2.1.1.14). Catalysed by 5-methyltetrahydropteroyltriglutamate--homocysteine methyltransferase: metE (HAH_0998), HAH_0999.

Reaction sequence 43 (genes listed for only part of it)
(1) L-Glutamyl-tRNA(Glu) <=> (S)-4-Amino-5-oxopentanoate. L-Glutamyl-tRNA(Glu) + NADPH + H+ <=> (S)-4-Amino-5-oxopentanoate + tRNA(Glu) + NADP+ (R04109, EC 1.2.1.70). Catalysed by glutamyl-tRNA reductase: hemA2 (HAH_2243).
(2) (S)-4-Amino-5-oxopentanoate <=> 5-Aminolevulinate. 5-Aminolevulinate <=> (S)-4-Amino-5-oxopentanoate (R02272, EC 5.4.3.8). Catalysed by glutamate-1-semialdehyde 2,1-aminomutase: hemL (HAH_3046).
(3) 5-Aminolevulinate <=> Porphobilinogen. 2 5-Aminolevulinate <=> Porphobilinogen + 2 H2O (R00036, EC 4.2.1.24). Catalysed by porphobilinogen synthase: hemB (HAH_3030).
(4) Porphobilinogen <=> Hydroxymethylbilane. 4 Porphobilinogen + H2O <=> Hydroxymethylbilane + 4 Ammonia (R00084, EC 2.5.1.61). Catalysed by hydroxymethylbilane synthase: hemC (HAH_0340).
(5) Hydroxymethylbilane <=> Uroporphyrinogen III. Hydroxymethylbilane <=> Uroporphyrinogen III + H2O (R03165, EC 4.2.1.75). Catalysed by uroporphyrinogen-III synthase: hemD (HAH_0342).
(6) Uroporphyrinogen III <=> Precorrin 2. Reaction R03194 (cysG2), as in step 1 of reaction sequence 37.
(7) Precorrin 2 <=> Sirohydrochlorin. Reaction R03947 (hemX), as in step 2 of reaction sequence 37.
(8) Sirohydrochlorin <=> Siroheme. Reaction R02864. No gene is listed for this step.

Reaction sequence 44 (genes listed for only part of it)
(1) Uroporphyrinogen III <=> Precorrin 2. Reaction R03194 (cysG2), as in step 1 of reaction sequence 37.
(2) Precorrin 2 <=> Precorrin 3A. S-Adenosyl-L-methionine + Precorrin 2 <=> S-Adenosyl-L-homocysteine + Precorrin 3A + H+ (R03948, EC 2.1.1.130). Catalysed by precorrin-2/cobalt-factor-2 C20-methyltransferase: cbiL.
(3) Precorrin 3A <=> Precorrin 3B. Reaction R05217. No gene is listed for this step.
(4) Precorrin 3B <=> Precorrin 4. S-Adenosyl-L-methionine + Precorrin 3B <=> S-Adenosyl-L-homocysteine + Precorrin 4 (R05180, EC 2.1.1.131). Catalysed by precorrin-3B C17-methyltransferase / cobalt-factor III methyltransferase: cobJ1, cobJ2.
(5) Precorrin 4 <=> Precorrin 5. S-Adenosyl-L-methionine + Precorrin 4 <=> S-Adenosyl-L-homocysteine + Precorrin 5 (R05181, EC 2.1.1.133). Catalysed by precorrin-4/cobalt-precorrin-4 C11-methyltransferase: cbiF.
(6) Precorrin 5 <=> Precorrin 6X. Reaction R05219. No gene is listed for this step.
(7) Precorrin 6X <=> Precorrin 6Y. Reaction R05150. No gene is listed for this step.
(8) Precorrin 6Y <=> Precorrin 8X. Reaction R05149. No gene is listed for this step.
(9) Precorrin 8X <=> Hydrogenobyrinate (R05177, EC 5.4.99.61). Catalysed by precorrin-8X/cobalt-precorrin-8 methylmutase: cbiC.
(10) Hydrogenobyrinate <=> Hydrogenobyrinate a,c diamide. Hydrogenobyrinate + 2 L-Glutamine + 2 ATP + 2 H2O <=> Hydrogenobyrinate a,c diamide + 2 Orthophosphate + 2 L-Glutamate + 2 ADP (R05224, EC 6.3.5.9). Catalysed by cobyrinic acid a,c-diamide synthase: cbiA2.
(11) Hydrogenobyrinate a,c diamide <=> Cob(II)yrinate a,c diamide. Hydrogenobyrinate a,c diamide + Cobalt ion + ATP + H2O <=> Cob(II)yrinate a,c diamide + Orthophosphate + ADP + H+ (R05227, EC 6.6.1.2). Catalysed by cobaltochelatase CobN: cobN (HAH_0274).

Reaction sequence 45 (genes listed for only part of it)
(1) Chorismate <=> Isochorismate (R01717, EC 5.4.4.2). Catalysed by menaquinone-specific isochorismate synthase: menF (HAH_1476).
(2) Isochorismate <=> 2-Succinyl-5-enolpyruvyl-6-hydroxy-3-cyclohexene-1-carboxylate. Isochorismate + 2-Oxoglutarate <=> 2-Succinyl-5-enolpyruvyl-6-hydroxy-3-cyclohexene-1-carboxylate + CO2 (R08165, EC 2.2.1.9). Catalysed by 2-succinyl-5-enolpyruvyl-6-hydroxy-3-cyclohexene-1-carboxylate synthase: menD (HAH_1477).
(3) 2-Succinyl-5-enolpyruvyl-6-hydroxy-3-cyclohexene-1-carboxylate <=> (1R,6R)-6-Hydroxy-2-succinylcyclohexa-2,4-diene-1-carboxylate. Reaction R08166. No gene is listed for this step.
(4) (1R,6R)-6-Hydroxy-2-succinylcyclohexa-2,4-diene-1-carboxylate <=> 2-Succinylbenzoate. 2-Succinylbenzoate + H2O <=> (1R,6R)-6-Hydroxy-2-succinylcyclohexa-2,4-diene-1-carboxylate (R04031, EC 4.2.1.113). Catalysed by o-succinylbenzoate synthase: ykfB3 (HAH_1484).
(5) 2-Succinylbenzoate <=> 2-Succinylbenzoyl-CoA. ATP + 2-Succinylbenzoate + CoA <=> AMP + Diphosphate + 2-Succinylbenzoyl-CoA (R04030, EC 6.2.1.26). Catalysed by o-succinylbenzoate---CoA ligase: menE (HAH_1483).
(6) 2-Succinylbenzoyl-CoA <=> 1,4-Dihydroxy-2-naphthoyl-CoA. 2-Succinylbenzoyl-CoA <=> 1,4-Dihydroxy-2-naphthoyl-CoA + H2O (R07263, EC 4.1.3.36). Catalysed by naphthoate synthase: menB (HAH_1480).
(7) 1,4-Dihydroxy-2-naphthoyl-CoA <=> 1,4-Dihydroxy-2-naphthoate. Reaction R07262. No gene is listed for this step.
(8) 1,4-Dihydroxy-2-naphthoate + all-trans-Polyprenyl diphosphate <=> Demethylmenaquinol. all-trans-Polyprenyl diphosphate + 1,4-Dihydroxy-2-naphthoate <=> Demethylmenaquinol + Diphosphate + CO2 (R10757, EC 2.5.1.74). Catalysed by 1,4-dihydroxy-2-naphthoate polyprenyltransferase: menA (HAH_1485).
(9) Demethylmenaquinol <=> Menaquinol. Reaction R09736. No gene is listed for this step.

Reaction sequence 46 (genes listed for only part of it)
(1) Cob(II)yrinate a,c diamide <=> Adenosyl cobyrinate a,c diamide. 2 ATP + 2 Cob(II)yrinate a,c diamide + [Reduced NADPH---hemoprotein reductase] <=> 2 Triphosphate + 2 Adenosyl cobyrinate a,c diamide + [Oxidized NADPH---hemoprotein reductase] (R12184, EC 2.5.1.17). Catalysed by cob(I)alamin adenosyltransferase: cadT (HAH_2063); cob(I)alamin adenosyltransferase: cobO (HAH_2445).
(2) Adenosyl cobyrinate a,c diamide <=> Adenosyl cobyrinate hexaamide. Adenosyl cobyrinate a,c diamide + 4 L-Glutamine + 4 ATP + 4 H2O <=> Adenosyl cobyrinate hexaamide + 4 L-Glutamate + 4 Orthophosphate + 4 ADP (R05225, EC 6.3.5.10). Catalysed by adenosylcobyric acid synthase: cobQ (HAH_2448).
(3) Adenosyl cobyrinate hexaamide <=> Adenosyl cobinamide. ATP + Adenosyl cobyrinate hexaamide + (R)-1-Aminopropan-2-ol <=> ADP + Orthophosphate + Adenosyl cobinamide (R07302, EC 6.3.1.10). Catalysed by adenosylcobinamide-phosphate synthase: HAH_2440.
(4) Adenosyl cobinamide <=> Adenosyl cobinamide phosphate. Reaction R05221 or R06558. No gene is listed for this step.
Alternative to steps 3-4: Adenosyl cobyrinate hexaamide <=> Adenosyl cobinamide phosphate. Adenosyl cobyrinate hexaamide + D-1-Aminopropan-2-ol O-phosphate + ATP <=> Adenosyl cobinamide phosphate + ADP + Orthophosphate (R06529, EC 6.3.1.10). Catalysed by adenosylcobinamide-phosphate synthase: HAH_2440.
(5) Adenosyl cobinamide phosphate <=> Adenosine-GDP-cobinamide. Adenosyl cobinamide phosphate + GTP <=> Adenosine-GDP-cobinamide + Diphosphate (R05222, EC 2.7.7.62). Catalysed by adenosylcobinamide-phosphate guanylyltransferase: ispD (HAH_2442).
(6) New starting compound: Dimethylbenzimidazole <=> N1-(5-Phospho-alpha-D-ribosyl)-5,6-dimethylbenzimidazole. Reaction R04148. No gene is listed for this step.
(7) N1-(5-Phospho-alpha-D-ribosyl)-5,6-dimethylbenzimidazole <=> alpha-Ribazole. Reaction R04594. No gene is listed for this step.
(8) Adenosine-GDP-cobinamide + alpha-Ribazole <=> Cobamide coenzyme. Cobamide coenzyme + GMP <=> Adenosine-GDP-cobinamide + alpha-Ribazole (R05223, EC 2.7.8.26). Catalysed by adenosylcobinamide-GDP ribazoletransferase: cobS (HAH_2441).

Reaction sequence 47
(1) UDP <=> dUDP. Reaction R02018 (nrdA), as in step 7 of reaction sequence 39.
(2) dUDP <=> dUTP. Reaction R02331 (ndk), as in step 8 of reaction sequence 39.
(3) dUTP <=> dUMP. dUTP + H2O <=> dUMP + Diphosphate (R02100, EC 3.6.1.23). Catalysed by dUTP diphosphatase: dut (HAH_2641).
(4) dUMP <=> dTMP. 5,10-Methylenetetrahydrofolate + dUMP + NADPH + H+ <=> Tetrahydrofolate + dTMP + NADP+ (R06613, EC 2.1.1.148). Catalysed by thymidylate synthase (FAD): thyX (HAH_1727).
(5) dTMP <=> dTDP. ATP + dTMP <=> ADP + dTDP (R02094, EC 2.7.4.9). Catalysed by dTMP kinase: tdk (HAH_0525).
(6) dTDP <=> dTTP. ATP + dTDP <=> ADP + dTTP (R02093, EC 2.7.4.6). Catalysed by nucleoside-diphosphate kinase: ndk.

Reaction sequence 48 (genes listed for only part of it)
(1) Phosphoenolpyruvate + D-Erythrose 4-phosphate <=> 2-Dehydro-3-deoxy-D-arabino-heptonate 7-phosphate. Reaction R01826. No gene is listed for this step.
(2) 2-Dehydro-3-deoxy-D-arabino-heptonate 7-phosphate <=> 3-Dehydroquinate. Reaction R03083. No gene is listed for this step.
(3) 3-Dehydroquinate <=> 3-Dehydroshikimate. 3-Dehydroquinate <=> 3-Dehydroshikimate + H2O (R03084, EC 4.2.1.10). Catalysed by 3-dehydroquinate dehydratase I: aroD (HAH_2393).
(4) 3-Dehydroshikimate <=> Shikimate. Shikimate + NADP+ <=> 3-Dehydroshikimate + NADPH + H+ (R02413, EC 1.1.1.25). Catalysed by shikimate dehydrogenase: aroE (HAH_1355).
(5) Shikimate <=> Shikimate 3-phosphate. ATP + Shikimate <=> ADP + Shikimate 3-phosphate (R02412, EC 2.7.1.71). Catalysed by shikimate kinase: aroK (HAH_1403).
(6) Shikimate 3-phosphate <=> 5-O-(1-Carboxyvinyl)-3-phosphoshikimate. Phosphoenolpyruvate + Shikimate 3-phosphate <=> Orthophosphate + 5-O-(1-Carboxyvinyl)-3-phosphoshikimate (R03460, EC 2.5.1.19). Catalysed by 3-phosphoshikimate 1-carboxyvinyltransferase: aroA (HAH_0877).
(7) 5-O-(1-Carboxyvinyl)-3-phosphoshikimate <=> Chorismate. 5-O-(1-Carboxyvinyl)-3-phosphoshikimate <=> Chorismate + Orthophosphate (R01714, EC 4.2.3.5). Catalysed by chorismate synthase: aroC (HAH_0876).

Reaction sequence 49
(1) L-Aspartate <=> Iminoaspartate. L-Aspartate + Oxygen <=> Iminoaspartate + Hydrogen peroxide (R00481, EC 1.4.3.16). Catalysed by L-aspartate oxidase: nadB (HAH_0637).
(2) Iminoaspartate <=> Quinolinate. Quinolinate + 2 H2O + Orthophosphate <=> Iminoaspartate + Glycerone phosphate (R04292, EC 2.5.1.72). Catalysed by quinolinate synthase: nadA (HAH_0638).
(3) Quinolinate <=> Nicotinate D-ribonucleotide. Nicotinate D-ribonucleotide + Diphosphate + CO2 <=> Quinolinate + 5-Phospho-alpha-D-ribose 1-diphosphate (R03348, EC 2.4.2.19). Catalysed by nicotinate-nucleotide pyrophosphorylase (carboxylating): nadC1 (HAH_0636).
(4) Nicotinate D-ribonucleotide <=> Deamino-NAD+. ATP + Nicotinate D-ribonucleotide <=> Diphosphate + Deamino-NAD+ (R03005, EC 2.7.7.1). Catalysed by nicotinamide-nucleotide adenylyltransferase: nadR (HAH_2424).
(5) Deamino-NAD+ <=> NAD+. ATP + Deamino-NAD+ + Ammonia <=> AMP + Diphosphate + NAD+ (R00189, EC 6.3.1.5). Catalysed by NAD+ synthase: nadE1 (HAH_2917), nadE2 (HAH_5323).

Reaction sequence 50
(1) Nitrate <=> Nitrite. Reaction R00798 (narG, HAH_4416, narH, HAH_4415, narB), as in step 1 of reaction sequence 33.
(2) Nitrite <=> Nitric oxide. Nitric oxide + H2O + Ferricytochrome c <=> Nitrite + Ferrocytochrome c + H+ (R00783, EC 1.7.2.1). Catalysed by nitrite reductase (NO-forming): nirK (HAH_0129). Alternatively: Nitric oxide + H2O + Oxidized azurin <=> Nitrite + Reduced azurin + H+ (R00785, EC 1.7.2.1). Catalysed by nitrite reductase (NO-forming): nirK.
(3) Nitric oxide <=> Nitrous oxide. 2 Nitric oxide + 2 Ferrocytochrome c + 2 H+ <=> Nitrous oxide + 2 Ferricytochrome c + H2O (R00294, EC 1.7.2.5). Catalysed by nitric oxide reductase subunit B: norB (HAH_2739).
(4) Nitrous oxide <=> Nitrogen. Nitrogen + 2 Ferricytochrome c + H2O <=> Nitrous oxide + 2 Ferrocytochrome c + 2 H+ (R02804, EC 1.7.2.4). Catalysed by nitrous-oxide reductase: nosZ (HAH_1235).

Reaction sequence 51 (genes listed for only part of it)
(1) GTP <=> 2,5-Diamino-6-(5-phospho-D-ribosylamino)pyrimidin-4(3H)-one. Reaction R00425. No gene is listed for this step.
(2) 2,5-Diamino-6-(5-phospho-D-ribosylamino)pyrimidin-4(3H)-one => 2,5-Diamino-6-(5-phospho-D-ribitylamino)pyrimidin-4(3H)-one. 2,5-Diamino-6-(5-phospho-D-ribosylamino)pyrimidin-4(3H)-one + NADH + H+ <=> 2,5-Diamino-6-(5-phospho-D-ribitylamino)pyrimidin-4(3H)-one + NAD+ (R09375, EC 1.1.1.302). Catalysed by 2,5-diamino-6-(ribosylamino)-4(3H)-pyrimidinone 5'-phosphate reductase: ribG (HAH_1738). Alternatively: 2,5-Diamino-6-(5-phospho-D-ribosylamino)pyrimidin-4(3H)-one + NADPH + H+ <=> 2,5-Diamino-6-(5-phospho-D-ribitylamino)pyrimidin-4(3H)-one + NADP+ (R09376, EC 1.1.1.302). Catalysed by 2,5-diamino-6-(ribosylamino)-4(3H)-pyrimidinone 5'-phosphate reductase: ribG.
(3) 2,5-Diamino-6-(5-phospho-D-ribitylamino)pyrimidin-4(3H)-one <=> 5-Amino-6-(5'-phospho-D-ribitylamino)uracil. Reaction R09377. No gene is listed for this step.
(4) 5-Amino-6-(5'-phospho-D-ribitylamino)uracil <=> 5-Amino-6-(1-D-ribitylamino)uracil. Reaction R07280. No gene is listed for this step.
(5) New starting compound: D-Ribulose 5-phosphate <=> L-3,4-Dihydroxybutan-2-one 4-phosphate. D-Ribulose 5-phosphate <=> L-3,4-Dihydroxybutan-2-one 4-phosphate + Formate (R07281, EC 4.1.99.12). Catalysed by 3,4-dihydroxy 2-butanone 4-phosphate synthase: ribB (HAH_0328).
(6) 5-Amino-6-(1-D-ribitylamino)uracil + L-3,4-Dihydroxybutan-2-one 4-phosphate <=> 6,7-Dimethyl-8-(D-ribityl)lumazine. 5-Amino-6-(1-D-ribitylamino)uracil + L-3,4-Dihydroxybutan-2-one 4-phosphate <=> 6,7-Dimethyl-8-(D-ribityl)lumazine + 2 H2O + Orthophosphate (R04457, EC 2.5.1.78). Catalysed by 6,7-dimethyl-8-ribityllumazine synthase: ribH (HAH_2017).
(7) 6,7-Dimethyl-8-(D-ribityl)lumazine <=> Riboflavin. 2 6,7-Dimethyl-8-(D-ribityl)lumazine <=> Riboflavin + 5-Amino-6-(1-D-ribitylamino)uracil (R00066, EC 2.5.1.9). Catalysed by riboflavin synthase: ribC (HAH_2806).
(8) Riboflavin <=> FMN. Reaction R00549. No gene is listed for this step.
(9) FMN <=> FAD. ATP + FMN <=> Diphosphate + FAD (R00161, EC 2.7.7.2). Catalysed by FAD synthetase: taqD (HAH_2020).

Reaction sequence 52 (genes listed for only part of it)
(1) Uridine <=> alpha-D-Ribose 1-phosphate. Uridine + Orthophosphate <=> Uracil + alpha-D-Ribose 1-phosphate (R01876, EC 2.4.2.3). Catalysed by uridine phosphorylase: udp2 (HAH_1186).
(2) New starting compound: Guanosine <=> alpha-D-Ribose 1-phosphate. Guanosine + Orthophosphate <=> Guanine + alpha-D-Ribose 1-phosphate (R02147, EC 2.4.2.15). Catalysed by guanosine phosphorylase: udp1 (HAH_0661).
(3) alpha-D-Ribose 1-phosphate <=> D-Ribose 1,5-bisphosphate. alpha-D-Ribose 1-phosphate + ATP <=> D-Ribose 1,5-bisphosphate + ADP (R13089, EC 2.7.1.239). Catalysed by alpha-D-ribose-1-phosphate 5-kinase (ATP): suk (HAH_0993).
(4) New starting compound: AMP <=> D-Ribose 1,5-bisphosphate. Reaction R10836. No gene is listed for this step.
(5) New starting compound: CMP <=> D-Ribose 1,5-bisphosphate. Reaction R10837. No gene is listed for this step.
(6) New starting compound: UMP <=> D-Ribose 1,5-bisphosphate. Reaction R10838. No gene is listed for this step.
(7) D-Ribose 1,5-bisphosphate <=> D-Ribulose 1,5-bisphosphate (R10555, EC 5.3.1.29). Catalysed by ribose 1,5-bisphosphate isomerase: eif2BD1 (HAH_1030), eif2BD2 (HAH_2467).
(8) D-Ribulose 1,5-bisphosphate <=> 3-Phospho-D-glycerate. Reaction R03140. No gene is listed for this step.
(9) From the product of step 7: D-Ribulose 1,5-bisphosphate <=> D-Ribulose 1-phosphate. Reaction R13090. No gene is listed for this step.
(10) D-Ribulose 1-phosphate <=> Glycerone phosphate. D-Ribulose 1-phosphate <=> Glycerone phosphate + Glycolaldehyde (R12696, EC 4.1.2.-). Catalysed by ribulose 1-phosphate aldolase: fucA (HAH_5142).

Reaction sequence 53 (genes listed for only part of it)
(1) Oxaloacetate + Propanoyl-CoA <=> 2-Methylcitrate. 2-Methylcitrate + CoA <=> Propanoyl-CoA + Oxaloacetate + H2O (R00931, EC 2.3.3.5). Catalysed by 2-methylcitrate synthase: citZ.
(2) 2-Methylcitrate <=> 2-Methyl-trans-aconitate. Reaction R11263. No gene is listed for this step.
(3) 2-Methyl-trans-aconitate <=> (Z)-But-2-ene-1,2,3-tricarboxylate. Reaction R11264. No gene is listed for this step.
(4) (Z)-But-2-ene-1,2,3-tricarboxylate <=> (2S,3R)-3-Hydroxybutane-1,2,3-tricarboxylate. (2S,3R)-3-Hydroxybutane-1,2,3-tricarboxylate <=> (Z)-But-2-ene-1,2,3-tricarboxylate + H2O (R04425, EC 4.2.1.99). Catalysed by aconitate hydratase A / 2-methylisocitrate dehydratase: acnB.
(5) (2S,3R)-3-Hydroxybutane-1,2,3-tricarboxylate <=> Succinate. Reaction R00409. No gene is listed for this step.
(6) Succinate <=> Fumarate. Reaction R02164 (sdhA1, sdhA2, sdhB, sdhC, (membrane, sdhD), as in step 8 of reaction sequence 2.
(7) Fumarate <=> (S)-Malate. Reaction R01082 (fumC), as in step 9 of reaction sequence 2.
(8) (S)-Malate <=> Oxaloacetate. Reaction R00342 (mdhA), as in step 14 of reaction sequence 1.

Reaction sequence 54 (genes listed for only part of it)
(1) L-2-Aminoadipate <=> LysW-gamma-L-alpha-aminoadipate. Reaction R09775. No gene is listed for this step.
(2) LysW-gamma-L-alpha-aminoadipate <=> LysW-gamma-L-alpha-aminoadipyl 6-phosphate. LysW-gamma-L-alpha-aminoadipate + ATP <=> LysW-gamma-L-alpha-aminoadipyl 6-phosphate + ADP (R09776, EC 2.7.2.17). Catalysed by [amino group carrier protein]-L-2-aminoadipate/L-glutamate 6-kinase: argB2.
(3) LysW-gamma-L-alpha-aminoadipyl 6-phosphate <=> LysW-gamma-L-alpha-aminoadipate 6-semialdehyde. LysW-gamma-L-alpha-aminoadipyl 6-phosphate + NADPH + H+ <=> LysW-gamma-L-alpha-aminoadipate 6-semialdehyde + NADP+ + Orthophosphate (R09777, EC 1.2.1.103). Catalysed by [amino group carrier protein]-6-phospho-L-2-aminoadipate/5-phospho-L-glutamate reductase: argC.
(4) LysW-gamma-L-alpha-aminoadipate 6-semialdehyde <=> LysW-gamma-L-lysine. LysW-gamma-L-alpha-aminoadipate 6-semialdehyde + L-Glutamate <=> LysW-gamma-L-lysine + 2-Oxoglutarate (R09778, EC 2.6.1.118). Catalysed by [amino-group carrier protein]-gamma-(L-lysyl/L-ornithyl)-L-glutamate aminotransferase: argD.
(5) LysW-gamma-L-lysine <=> L-Lysine. LysW-gamma-L-lysine + H2O <=> L-Lysine + alpha-Aminoadipate carrier protein LysW (R09779, EC 3.5.1.130). Catalysed by [amino group carrier protein]-lysine/ornithine hydrolase: argE1.

Reaction sequence 55 (genes listed for only part of it)
(1) IMP <=> Xanthosine 5'-phosphate. IMP + NAD+ + H2O <=> Xanthosine 5'-phosphate + NADH + H+ (R01130, EC 1.1.1.205). Catalysed by IMP dehydrogenase: guaB2 (HAH_1397), guaB4 (HAH_5039).
(2) Xanthosine 5'-phosphate <=> GMP. ATP + Xanthosine 5'-phosphate + Ammonia <=> AMP + Diphosphate + GMP (R01230, EC 6.3.5.2). Catalysed by GMP synthase (glutamine-hydrolysing): guaA1 (HAH_0187), guaA2 (HAH_0695), guaA3 (HAH_2229). Alternatively: ATP + Xanthosine 5'-phosphate + L-Glutamine + H2O <=> AMP + Diphosphate + GMP + L-Glutamate (R01231, EC 6.3.5.2). Catalysed by GMP synthase (glutamine-hydrolysing): guaA1, guaA2, guaA3.
(3) GMP <=> GDP. Reaction R00332. No gene is listed for this step.
(4) GDP <=> GTP. ATP + GDP <=> ADP + GTP (R00330, EC 2.7.4.6). Catalysed by nucleoside-diphosphate kinase: ndk.

Reaction sequence 56 (genes listed for only part of it)
(1) Pimeloyl-[acyl-carrier protein] <=> 8-Amino-7-oxononanoate. Pimeloyl-[acyl-carrier protein] + L-Alanine <=> 8-Amino-7-oxononanoate + Acyl-carrier protein + CO2 (R10124, EC 2.3.1.47). Catalysed by 8-amino-7-oxononanoate synthase: bioF (HAH_1522).
(2) New starting compound: Pimeloyl-CoA <=> 8-Amino-7-oxononanoate. Pimeloyl-CoA + L-Alanine <=> 8-Amino-7-oxononanoate + CoA + CO2 (R03210, EC 2.3.1.47). Catalysed by 8-amino-7-oxononanoate synthase: bioF.
(3) 8-Amino-7-oxononanoate <=> 8-Amino-7-(carboxyamino)nonanoate. 8-Amino-7-oxononanoate + Protein lysine + CO2 <=> 8-Amino-7-(carboxyamino)nonanoate + [Protein]-(S)-2-amino-6-oxohexanoate (R12935, EC 2.6.1.121). Catalysed by 8-amino-7-oxononanoate carboxylating dehydrogenase: HAH_1521.
(4) 8-Amino-7-(carboxyamino)nonanoate <=> Dethiobiotin. Reaction R12934. No gene is listed for this step.
(5) Dethiobiotin <=> Biotin. Dethiobiotin + Sulfur donor + 2 S-Adenosyl-L-methionine + 2 e- + 2 H+ <=> Biotin + 2 L-Methionine + 2 5'-Deoxyadenosine (R01078, EC 2.8.1.6). Catalysed by biotin synthase: bioB (HAH_1520).

Reaction sequence 57
(1) Chorismate <=> Prephenate (R01715, EC 5.4.99.5). Catalysed by chorismate mutase: pheA1 (HAH_1402).
(2) Prephenate <=> Phenylpyruvate. Prephenate <=> Phenylpyruvate + H2O + CO2 (R01373, EC 4.2.1.51). Catalysed by prephenate dehydratase: pheA2 (HAH_0210).

Name of this pathway: Metabolic pathways - Haloarcula hispanica ATCC 33960
KEGG pathway hhi01100
